One subsystem of AGORA2 Escherichia coli RN587 1, a genome-scale metabolic model of Escherichia coli RN587 1, version 2.01: 1124 reactions (part 2 of 5).

212. AM1c (cyclosporine) diffusion extracellular to periplasm
   AM1c (cyclosporine) [extracellular space] <=> AM1c (cyclosporine) [periplasm]

213. AM1c-glucuronide (cyclosporine) diffusion extracellular to periplasm
   AM1c-glucuronide (cyclosporine) [extracellular space] <=> AM1c-glucuronide (cyclosporine) [periplasm]

214. Glucuronate transport in via proton symport AM1c-glucuronide (cyclosporine), periplasmatic
   AM1c-glucuronide (cyclosporine) [periplasm] + proton [periplasm] => AM1c-glucuronide (cyclosporine) [cytosol] + proton [cytosol]

215. N-(4-Hydroxyphenyl)Propanamide Glucuronide (AM5 Glucuronide) diffusion extracellular to periplasm
   N-(4-Hydroxyphenyl)Propanamide Glucuronide (AM5 Glucuronide) [extracellular space] <=> N-(4-Hydroxyphenyl)Propanamide Glucuronide (AM5 Glucuronide) [periplasm]

216. Glucuronate transport in via proton symport N-(4-Hydroxyphenyl)Propanamide Glucuronide (AM5 Glucuronide), periplasmatic
   N-(4-Hydroxyphenyl)Propanamide Glucuronide (AM5 Glucuronide) [periplasm] + proton [periplasm] => N-(4-Hydroxyphenyl)Propanamide Glucuronide (AM5 Glucuronide) [cytosol] + proton [cytosol]

217. beta-glucuronidase reaction product export N-(4-Hydroxyphenyl)Propanamide (AM5), periplasmatic
   N-(4-Hydroxyphenyl)Propanamide (AM5) [cytosol] => N-(4-Hydroxyphenyl)Propanamide (AM5) [periplasm]

218. N-(4-Hydroxyphenyl)Propanamide (AM5) diffusion extracellular to periplasm
   N-(4-Hydroxyphenyl)Propanamide (AM5) [extracellular space] <=> N-(4-Hydroxyphenyl)Propanamide (AM5) [periplasm]

219. Desmethylnoralfentanil Glucuronide (AM6 Glucuronide) diffusion extracellular to periplasm
   Desmethylnoralfentanil Glucuronide (AM6 Glucuronide) [extracellular space] <=> Desmethylnoralfentanil Glucuronide (AM6 Glucuronide) [periplasm]

220. Glucuronate transport in via proton symport Desmethylnoralfentanil Glucuronide (AM6 Glucuronide), periplasmatic
   Desmethylnoralfentanil Glucuronide (AM6 Glucuronide) [periplasm] + proton [periplasm] => Desmethylnoralfentanil Glucuronide (AM6 Glucuronide) [cytosol] + proton [cytosol]

221. beta-glucuronidase reaction product export Desmethylnoralfentanil (AM6), periplasmatic
   Desmethylnoralfentanil (AM6) [cytosol] => Desmethylnoralfentanil (AM6) [periplasm]

222. Desmethylnoralfentanil (AM6) diffusion extracellular to periplasm
   Desmethylnoralfentanil (AM6) [extracellular space] <=> Desmethylnoralfentanil (AM6) [periplasm]

223. Carboxylamiodarone Glucuronide (M19) diffusion extracellular to periplasm
   Carboxylamiodarone Glucuronide (M19) [extracellular space] <=> Carboxylamiodarone Glucuronide (M19) [periplasm]

224. Glucuronate transport in via proton symport Carboxylamiodarone Glucuronide (M19), periplasmatic
   Carboxylamiodarone Glucuronide (M19) [periplasm] + proton [periplasm] => Carboxylamiodarone Glucuronide (M19) [cytosol] + proton [cytosol]

225. beta-glucuronidase reaction product export Carboxylamiodarone (M12), periplasmatic
   Carboxylamiodarone (M12) [cytosol] => Carboxylamiodarone (M12) [periplasm]

226. Carboxylamiodarone (M12) diffusion extracellular to periplasm
   Carboxylamiodarone (M12) [extracellular space] <=> Carboxylamiodarone (M12) [periplasm]

227. Amiodarone Glucuronide (M16) diffusion extracellular to periplasm
   Amiodarone Glucuronide (M16) [extracellular space] <=> Amiodarone Glucuronide (M16) [periplasm]

228. Glucuronate transport in via proton symport Amiodarone Glucuronide (M16), periplasmatic
   Amiodarone Glucuronide (M16) [periplasm] + proton [periplasm] => Amiodarone Glucuronide (M16) [cytosol] + proton [cytosol]

229. beta-glucuronidase reaction product export Amiodarone, periplasmatic
   Amiodarone [cytosol] => Amiodarone [periplasm]

230. Amiodarone diffusion extracellular to periplasm
   Amiodarone [extracellular space] <=> Amiodarone [periplasm]

231. Amantadine M6 Glucuronide diffusion extracellular to periplasm
   Amantadine M6 Glucuronide [extracellular space] <=> Amantadine M6 Glucuronide [periplasm]

232. Glucuronate transport in via proton symport Amantadine M6 Glucuronide, periplasmatic
   Amantadine M6 Glucuronide [periplasm] + proton [periplasm] => Amantadine M6 Glucuronide [cytosol] + proton [cytosol]

233. beta-glucuronidase reaction product export Oxidation Product Of M3 M6, periplasmatic
   Oxidation Product Of M3 M6 [cytosol] => Oxidation Product Of M3 M6 [periplasm]

234. Oxidation Product Of M3 M6 diffusion extracellular to periplasm
   Oxidation Product Of M3 M6 [extracellular space] <=> Oxidation Product Of M3 M6 [periplasm]

235. 4-Aminobenzoylglycine Glucuronide diffusion extracellular to periplasm
   4-Aminobenzoylglycine Glucuronide [extracellular space] <=> 4-Aminobenzoylglycine Glucuronide [periplasm]

236. Glucuronate transport in via proton symport 4-Aminobenzoylglycine Glucuronide, periplasmatic
   4-Aminobenzoylglycine Glucuronide [periplasm] + proton [periplasm] => 4-Aminobenzoylglycine Glucuronide [cytosol] + proton [cytosol]

237. beta-glucuronidase reaction product export 4-Aminobenzoylglycine, periplasmatic
   4-Aminobenzoylglycine [cytosol] => 4-Aminobenzoylglycine [periplasm]

238. 4-Aminobenzoylglycine diffusion extracellular to periplasm
   4-Aminobenzoylglycine [extracellular space] <=> 4-Aminobenzoylglycine [periplasm]

239. L-arabinose diffusion extracellular to periplasm
   L-arabinose [extracellular space] <=> L-arabinose [periplasm]

240. L-arabinose transport via ABC system, periplasmatic, EC 3.6.3.17
   L-arabinose [periplasm] + ATP [cytosol] + Water [cytosol] => ADP [cytosol] + L-arabinose [cytosol] + proton [cytosol] + hydrogenphosphate [cytosol]

241. Arbutin diffusion extracellular to periplasm
   Arbutin [extracellular space] <=> Arbutin [periplasm]

242. arbutin transport via PEP:Pyr PTS, periplasmatic
   Arbutin [periplasm] + Phosphoenolpyruvate [cytosol] => Arbutin 6-phosphate [cytosol] + Pyruvate [cytosol]

243. L-arginine diffusion extracellular to periplasm
   L-arginine [extracellular space] <=> L-arginine [periplasm]

244. Y+Lat2 Utilized Transport, periplasmatic
   L-arginine [periplasm] + Ornithine [cytosol] <=> L-arginine [cytosol] + Ornithine [periplasm]

245. ornithine transport via ABC system, periplasmatic, EC 3.6.3.21
   ATP [cytosol] + Water [cytosol] + Ornithine [periplasm] => ADP [cytosol] + proton [cytosol] + Ornithine [cytosol] + hydrogenphosphate [cytosol]

246. putrescine/ornithine antiporter, periplasmatic
   Ornithine [cytosol] + Putrescine [periplasm] <=> Ornithine [periplasm] + Putrescine [cytosol]

247. Ornithine diffusion extracellular to periplasm
   Ornithine [extracellular space] <=> Ornithine [periplasm]

248. putrescine excretion (cytosol to extracellular), periplasmatic
   Putrescine [cytosol] => Putrescine [periplasm]

249. Putrescine-ABC transport, periplasmatic, EC 3.6.3.31
   ATP [cytosol] + Water [cytosol] + Putrescine [periplasm] => ADP [cytosol] + proton [cytosol] + hydrogenphosphate [cytosol] + Putrescine [cytosol]

250. putrescine transport in via proton symport, periplasmatic
   proton [periplasm] + Putrescine [periplasm] => proton [cytosol] + Putrescine [cytosol]

251. Putrescine diffusion extracellular to periplasm
   Putrescine [extracellular space] <=> Putrescine [periplasm]

252. L-asparagine diffusion extracellular to periplasm
   L-asparagine [extracellular space] <=> L-asparagine [periplasm]

253. L-asparagine reversible transport via proton symport, periplasmatic
   L-asparagine [periplasm] + proton [periplasm] <=> L-asparagine [cytosol] + proton [cytosol]

254. L-aspartate diffusion extracellular to periplasm
   L-aspartate [extracellular space] <=> L-aspartate [periplasm]

255. L-aspartate transport via ABC system, periplasmatic, EC 3.6.3.21
   L-aspartate [periplasm] + ATP [cytosol] + Water [cytosol] => ADP [cytosol] + L-aspartate [cytosol] + proton [cytosol] + hydrogenphosphate [cytosol]

256. Aspartate transport via proton symport (2 H) irreversible, periplasmatic
   L-aspartate [periplasm] + 2 proton [periplasm] => L-aspartate [cytosol] + 2 proton [cytosol]

257. L-asparate transport via proton symport (3 H), periplasmatic
   L-aspartate [periplasm] + 3 proton [periplasm] => L-aspartate [cytosol] + 3 proton [cytosol]

258. beta-glucuronidase reaction product export atorvastatin-acid, periplasmatic
   atorvastatin-acid [cytosol] => atorvastatin-acid [periplasm]

259. atorvastatin-acid diffusion extracellular to periplasm
   atorvastatin-acid [extracellular space] <=> atorvastatin-acid [periplasm]

260. atorvastatin-acyl-glucuronide / G2 diffusion extracellular to periplasm
   atorvastatin-acyl-glucuronide / G2 [extracellular space] <=> atorvastatin-acyl-glucuronide / G2 [periplasm]

261. Glucuronate transport in via proton symport atorvastatin-acyl-glucuronide / G2, periplasmatic
   atorvastatin-acyl-glucuronide / G2 [periplasm] + proton [periplasm] => atorvastatin-acyl-glucuronide / G2 [cytosol] + proton [cytosol]

262. atorvastatin-ether-glucuronide -G1 diffusion extracellular to periplasm
   atorvastatin-ether-glucuronide -G1 [extracellular space] <=> atorvastatin-ether-glucuronide -G1 [periplasm]

263. Glucuronate transport in via proton symport atorvastatin-ether-glucuronide -G1, periplasmatic
   atorvastatin-ether-glucuronide -G1 [periplasm] + proton [periplasm] => atorvastatin-ether-glucuronide -G1 [cytosol] + proton [cytosol]

264. atorvastatin-lactone-ether-glucuronide / G3 diffusion extracellular to periplasm
   atorvastatin-lactone-ether-glucuronide / G3 [extracellular space] <=> atorvastatin-lactone-ether-glucuronide / G3 [periplasm]

265. Glucuronate transport in via proton symport atorvastatin-lactone-ether-glucuronide / G3, periplasmatic
   atorvastatin-lactone-ether-glucuronide / G3 [periplasm] + proton [periplasm] => atorvastatin-lactone-ether-glucuronide / G3 [cytosol] + proton [cytosol]

266. beta-glucuronidase reaction product export atorvastatin-lactone, periplasmatic
   atorvastatin-lactone [cytosol] => atorvastatin-lactone [periplasm]

267. atorvastatin-lactone diffusion extracellular to periplasm
   atorvastatin-lactone [extracellular space] <=> atorvastatin-lactone [periplasm]

268. Bis-(P-Hydroxy-Phenyl)-Pyridyl-2-Methane Glucuronide diffusion extracellular to periplasm
   Bis-(P-Hydroxy-Phenyl)-Pyridyl-2-Methane Glucuronide [extracellular space] <=> Bis-(P-Hydroxy-Phenyl)-Pyridyl-2-Methane Glucuronide [periplasm]

269. Glucuronate transport in via proton symport Bis-(P-Hydroxy-Phenyl)-Pyridyl-2-Methane Glucuronide, periplasmatic
   Bis-(P-Hydroxy-Phenyl)-Pyridyl-2-Methane Glucuronide [periplasm] + proton [periplasm] => Bis-(P-Hydroxy-Phenyl)-Pyridyl-2-Methane Glucuronide [cytosol] + proton [cytosol]

270. beta-glucuronidase reaction product export (Bis-(P-Hydroxyphenyl)-Pyridyl-2-Methane, periplasmatic
   (Bis-(P-Hydroxyphenyl)-Pyridyl-2-Methane [cytosol] => (Bis-(P-Hydroxyphenyl)-Pyridyl-2-Methane [periplasm]

271. (Bis-(P-Hydroxyphenyl)-Pyridyl-2-Methane diffusion extracellular to periplasm
   (Bis-(P-Hydroxyphenyl)-Pyridyl-2-Methane [extracellular space] <=> (Bis-(P-Hydroxyphenyl)-Pyridyl-2-Methane [periplasm]

272. beta-glucuronidase reaction product export BILR 355, periplasmatic
   BILR 355 [cytosol] => BILR 355 [periplasm]

273. BILR 355 diffusion extracellular to periplasm
   BILR 355 [extracellular space] <=> BILR 355 [periplasm]

274. BILR M10 diffusion extracellular to periplasm
   BILR M10 [extracellular space] <=> BILR M10 [periplasm]

275. Glucuronate transport in via proton symport BILR M10, periplasmatic
   BILR M10 [periplasm] + proton [periplasm] => BILR M10 [cytosol] + proton [cytosol]

276. BILR M12 diffusion extracellular to periplasm
   BILR M12 [extracellular space] <=> BILR M12 [periplasm]

277. Glucuronate transport in via proton symport BILR M12, periplasmatic
   BILR M12 [periplasm] + proton [periplasm] => BILR M12 [cytosol] + proton [cytosol]

278. beta-glucuronidase reaction product export BILR M14, periplasmatic
   BILR M14 [cytosol] => BILR M14 [periplasm]

279. BILR M14 diffusion extracellular to periplasm
   BILR M14 [extracellular space] <=> BILR M14 [periplasm]

280. BILR M15 diffusion extracellular to periplasm
   BILR M15 [extracellular space] <=> BILR M15 [periplasm]

281. Glucuronate transport in via proton symport BILR M15, periplasmatic
   BILR M15 [periplasm] + proton [periplasm] => BILR M15 [cytosol] + proton [cytosol]

282. BILR M16 diffusion extracellular to periplasm
   BILR M16 [extracellular space] <=> BILR M16 [periplasm]

283. Glucuronate transport in via proton symport BILR M16, periplasmatic
   BILR M16 [periplasm] + proton [periplasm] => BILR M16 [cytosol] + proton [cytosol]

284. beta-glucuronidase reaction product export BILR M7, periplasmatic
   BILR M7 [cytosol] => BILR M7 [periplasm]

285. BILR M7 diffusion extracellular to periplasm
   BILR M7 [extracellular space] <=> BILR M7 [periplasm]

286. Bosentan Glucuronide diffusion extracellular to periplasm
   Bosentan Glucuronide [extracellular space] <=> Bosentan Glucuronide [periplasm]

287. Glucuronate transport in via proton symport Bosentan Glucuronide, periplasmatic
   Bosentan Glucuronide [periplasm] + proton [periplasm] => Bosentan Glucuronide [cytosol] + proton [cytosol]

288. beta-glucuronidase reaction product export Bosentan, periplasmatic
   Bosentan [cytosol] => Bosentan [periplasm]

289. Bosentan diffusion extracellular to periplasm
   Bosentan [extracellular space] <=> Bosentan [periplasm]

290. Biotin diffusion extracellular to periplasm
   Biotin [extracellular space] <=> Biotin [periplasm]

291. Biotin uptake via permease (reversible), periplasmatic
   Biotin [periplasm] <=> Biotin [cytosol]

292. butanesulfonate diffusion extracellular to periplasm
   butanesulfonate [extracellular space] <=> butanesulfonate [periplasm]

293. butanesulfonate transport via ABC system, periplasmatic
   ATP [cytosol] + butanesulfonate [periplasm] + Water [cytosol] => ADP [cytosol] + butanesulfonate [cytosol] + proton [cytosol] + hydrogenphosphate [cytosol]

294. butyrate diffusion extracellular to periplasm
   Butyrate [extracellular space] <=> Butyrate [periplasm]

295. Butyrate Transport via Proton Symport, Reversible, periplasmatic
   Butyrate [periplasm] + proton [periplasm] <=> Butyrate [cytosol] + proton [cytosol]

296. Benzamide transport via proton symport, periplasm
   Benzamide [periplasm] + proton [periplasm] <=> Benzamide [cytosol] + proton [cytosol]

297. Benzoic Acid Glucuronide diffusion extracellular to periplasm
   Benzoic Acid Glucuronide [extracellular space] <=> Benzoic Acid Glucuronide [periplasm]

298. Glucuronate transport in via proton symport Benzoic Acid Glucuronide, periplasmatic
   Benzoic Acid Glucuronide [periplasm] + proton [periplasm] => Benzoic Acid Glucuronide [cytosol] + proton [cytosol]

299. beta-glucuronidase reaction product export Benzoate, periplasmatic
   benzoate [cytosol] => benzoate [periplasm]

300. benzoate diffusion extracellular to periplasm
   benzoate [extracellular space] <=> benzoate [periplasm]

301. chenodeoxycholate diffusion extracellular to periplasm
   chenodeoxycholate [extracellular space] <=> chenodeoxycholate [periplasm]

302. Bile acid transport, chenodeoxycholate, periplasmatic
   chenodeoxycholate [periplasm] + proton [periplasm] <=> chenodeoxycholate [cytosol] + proton [cytosol]

303. calcium(2+) diffusion extracellular to periplasm, EC 3.6.3.8
   calcium(2+) [extracellular space] <=> calcium(2+) [periplasm]

304. Calcium transport via proton antiport, irreversible, periplasmatic
   calcium(2+) [periplasm] + proton [cytosol] => calcium(2+) [cytosol] + proton [periplasm]

305. S-carboxy ibuprofen glucuronide diffusion extracellular to periplasm
   S-carboxy ibuprofen glucuronide [extracellular space] <=> S-carboxy ibuprofen glucuronide [periplasm]

306. Glucuronate transport in via proton symport (in),S-carboxy ibuprofen glucuronide, periplasmatic
   S-carboxy ibuprofen glucuronide [periplasm] + proton [periplasm] => S-carboxy ibuprofen glucuronide [cytosol] + proton [cytosol]

307. beta-glucuronidase reaction product export,S-carboxy ibuprofen, periplasmatic
   S-carboxy ibuprofen [cytosol] => S-carboxy ibuprofen [periplasm]

308. S-carboxy ibuprofen diffusion extracellular to periplasm
   S-carboxy ibuprofen [extracellular space] <=> S-carboxy ibuprofen [periplasm]

309. Cob(I)alamin diffusion extracellular to periplasm
   Cob(I)alamin [extracellular space] <=> Cob(I)alamin [periplasm]

310. Cob(1)alamin transport via ABC system, periplasmatic, EC 3.6.3.33
   ATP [cytosol] + Cob(I)alamin [periplasm] + Water [cytosol] => ADP [cytosol] + Cob(I)alamin [cytosol] + proton [cytosol] + hydrogenphosphate [cytosol]

311. Cobalamin secretion, periplasmatic
   Cob(I)alamin [cytosol] => Cob(I)alamin [periplasm]

312. Cob(II)alamin diffusion extracellular to periplasm
   Cob(II)alamin [extracellular space] <=> Cob(II)alamin [periplasm]

313. Cob(II)alamin transport via ABC system, periplasmatic
   ATP [cytosol] + Cob(II)alamin [periplasm] + Water [cytosol] => ADP [cytosol] + Cob(II)alamin [cytosol] + proton [cytosol] + hydrogenphosphate [cytosol]

314. Carbamazepine Glucuronide diffusion extracellular to periplasm
   Carbamazepine Glucuronide [extracellular space] <=> Carbamazepine Glucuronide [periplasm]

315. Glucuronate transport in via proton symport Carbamazepine Glucuronide, periplasmatic
   Carbamazepine Glucuronide [periplasm] + proton [periplasm] => Carbamazepine Glucuronide [cytosol] + proton [cytosol]

316. beta-glucuronidase reaction product export Carbamazepine, periplasmatic
   Carbamazepine [cytosol] => Carbamazepine [periplasm]

317. Carbamazepine diffusion extracellular to periplasm
   Carbamazepine [extracellular space] <=> Carbamazepine [periplasm]

318. cadmium transport out via ABC system, periplasmatic
   ATP [cytosol] + Cadmium [cytosol] + Water [cytosol] => ADP [cytosol] + Cadmium [periplasm] + proton [cytosol] + hydrogenphosphate [cytosol]

319. Cadmium diffusion extracellular to periplasm
   Cadmium [extracellular space] <=> Cadmium [periplasm]

320. CD6168 Glucuronide diffusion extracellular to periplasm
   CD6168 Glucuronide [extracellular space] <=> CD6168 Glucuronide [periplasm]

321. Glucuronate transport in via proton symport CD6168 Glucuronide, periplasmatic
   CD6168 Glucuronide [periplasm] + proton [periplasm] => CD6168 Glucuronide [cytosol] + proton [cytosol]

322. beta-glucuronidase reaction product export CD6168, periplasmatic
   CD6168 [cytosol] => CD6168 [periplasm]

323. CD6168 diffusion extracellular to periplasm
   CD6168 [extracellular space] <=> CD6168 [periplasm]

324. L-cysteinylglycine diffusion extracellular to periplasm
   L-cysteinylglycine [extracellular space] <=> L-cysteinylglycine [periplasm]

325. L-cysteinylglycine transport via ABC system, periplasmatic
   ATP [cytosol] + L-cysteinylglycine [periplasm] + Water [cytosol] => ADP [cytosol] + L-cysteinylglycine [cytosol] + proton [cytosol] + hydrogenphosphate [cytosol]

326. Chloramphenicol 3-Glucuronide diffusion extracellular to periplasm
   Chloramphenicol 3-Glucuronide [extracellular space] <=> Chloramphenicol 3-Glucuronide [periplasm]

327. Glucuronate transport in via proton symport Chloramphenicol 3-Glucuronide, periplasmatic
   Chloramphenicol 3-Glucuronide [periplasm] + proton [periplasm] => Chloramphenicol 3-Glucuronide [cytosol] + proton [cytosol]

328. beta-glucuronidase reaction product export Chloramphenicol, periplasmatic
   Chloramphenicol [cytosol] => Chloramphenicol [periplasm]

329. Chloramphenicol diffusion extracellular to periplasm
   Chloramphenicol [extracellular space] <=> Chloramphenicol [periplasm]

330. Cholate diffusion extracellular to periplasm
   Cholate [extracellular space] <=> Cholate [periplasm]

331. Bile acid transport, cholate, periplasmatic
   Cholate [periplasm] + proton [periplasm] <=> Cholate [cytosol] + proton [cytosol]

332. Choline diffusion extracellular to periplasm
   Choline [extracellular space] <=> Choline [periplasm]

333. choline transport via proton symport, reversible, periplasmatic
   Choline [periplasm] + proton [periplasm] <=> Choline [cytosol] + proton [cytosol]

334. Citrate diffusion extracellular to periplasm
   Citrate [extracellular space] <=> Citrate [periplasm]

335. Citrate transport via succinate antiport, periplasmatic
   Citrate [periplasm] + Succinate [cytosol] <=> Citrate [cytosol] + Succinate [periplasm]

336. succinate transport via proton symport (2 H), periplasmatic
   2 proton [periplasm] + Succinate [periplasm] => 2 proton [cytosol] + Succinate [cytosol]

337. Succinate transport via diffusion, periplasmatic
   Succinate [cytosol] <=> Succinate [periplasm]

338. Succintate transport via proton symport (3 H), periplasmatic
   3 proton [periplasm] + Succinate [periplasm] => 3 proton [cytosol] + Succinate [cytosol]

339. Succinate diffusion extracellular to periplasm
   Succinate [extracellular space] <=> Succinate [periplasm]

340. Carboxycelecoxib Glucuronide diffusion extracellular to periplasm
   Carboxycelecoxib Glucuronide [extracellular space] <=> Carboxycelecoxib Glucuronide [periplasm]

341. Glucuronate transport in via proton symport Carboxycelecoxib Glucuronide, periplasmatic
   Carboxycelecoxib Glucuronide [periplasm] + proton [periplasm] => Carboxycelecoxib Glucuronide [cytosol] + proton [cytosol]

342. beta-glucuronidase reaction product export Carboxycelecoxib, periplasmatic
   Carboxycelecoxib [cytosol] => Carboxycelecoxib [periplasm]

343. Carboxycelecoxib diffusion extracellular to periplasm
   Carboxycelecoxib [extracellular space] <=> Carboxycelecoxib [periplasm]

344. Celecoxib Glucuronide diffusion extracellular to periplasm
   Celecoxib Glucuronide [extracellular space] <=> Celecoxib Glucuronide [periplasm]

345. Glucuronate transport in via proton symport Celecoxib Glucuronide, periplasmatic
   Celecoxib Glucuronide [periplasm] + proton [periplasm] => Celecoxib Glucuronide [cytosol] + proton [cytosol]

346. beta-glucuronidase reaction product export Celecoxib, periplasmatic
   Celecoxib [cytosol] => Celecoxib [periplasm]

347. Celecoxib diffusion extracellular to periplasm
   Celecoxib [extracellular space] <=> Celecoxib [periplasm]

348. beta-glucuronidase reaction product export Clopidogrel Carboxylic Acid, periplasmatic
   Clopidogrel Carboxylic Acid [cytosol] => Clopidogrel Carboxylic Acid [periplasm]

349. Clopidogrel Carboxylic Acid diffusion extracellular to periplasm
   Clopidogrel Carboxylic Acid [extracellular space] <=> Clopidogrel Carboxylic Acid [periplasm]

350. Clopidogrel Acyl-Beta-D-Glucuronide diffusion extracellular to periplasm
   Clopidogrel Acyl-Beta-D-Glucuronide [extracellular space] <=> Clopidogrel Acyl-Beta-D-Glucuronide [periplasm]

351. Glucuronate transport in via proton symport Clopidogrel Acyl-Beta-D-Glucuronide, periplasmatic
   Clopidogrel Acyl-Beta-D-Glucuronide [periplasm] + proton [periplasm] => Clopidogrel Acyl-Beta-D-Glucuronide [cytosol] + proton [cytosol]

352. Chloride diffusion extracellular to periplasm
   Chloride [extracellular space] <=> Chloride [periplasm]

353. Major Facilitator(MFS) TCDB:2.A.1.14.6, periplasmatic
   Chloride [periplasm] <=> Chloride [cytosol]

354. carbon dioxide diffusion extracellular to periplasm
   Carbon dioxide [extracellular space] <=> Carbon dioxide [periplasm]

355. CO2 Transporter via Diffusion, periplasmatic
   Carbon dioxide [periplasm] <=> Carbon dioxide [cytosol]

356. Co2+ diffusion extracellular to periplasm
   Co2+ [extracellular space] <=> Co2+ [periplasm]

357. cobalt transport in/out via permease (no H+), periplasmatic
   Co2+ [cytosol] <=> Co2+ [periplasm]

358. L-Carnitine diffusion extracellular to periplasm
   L-Carnitine [extracellular space] <=> L-Carnitine [periplasm]

359. Carnitine/butyrobetaine antiporter, periplasmatic
   L-Carnitine [periplasm] + gamma-butyrobetaine [cytosol] <=> L-Carnitine [cytosol] + gamma-butyrobetaine [periplasm]

360. gamma-butyrobetaine diffusion extracellular to periplasm
   gamma-butyrobetaine [extracellular space] <=> gamma-butyrobetaine [periplasm]

361. beta-glucuronidase reaction product export cerivastatin-M1, periplasmatic
   cerivastatin-M1 [cytosol] => cerivastatin-M1 [periplasm]

362. cerivastatin-M1 diffusion extracellular to periplasm
   cerivastatin-M1 [extracellular space] <=> cerivastatin-M1 [periplasm]

363. beta-glucuronidase reaction product export cerivastatin-M23, periplasmatic
   cerivastatin-M23 [cytosol] => cerivastatin-M23 [periplasm]

364. cerivastatin-M23 diffusion extracellular to periplasm
   cerivastatin-M23 [extracellular space] <=> cerivastatin-M23 [periplasm]

365. crotonobetaine diffusion extracellular to periplasm
   crotonobetaine [extracellular space] <=> crotonobetaine [periplasm]

366. Crotonobetaine transport, periplasmatic
   crotonobetaine [cytosol] => crotonobetaine [periplasm]

367. Cu2+ diffusion extracellular to periplasm
   Cu2+ [extracellular space] <=> Cu2+ [periplasm]

368. Copper transport via ABC system, periplasmatic
   ATP [cytosol] + Cu2+ [periplasm] + Water [cytosol] => ADP [cytosol] + Cu2+ [cytosol] + proton [cytosol] + hydrogenphosphate [cytosol]

369. Copper export via ATPase, periplasmatic
   ATP [cytosol] + Cu2+ [cytosol] + Water [cytosol] => ADP [cytosol] + Cu2+ [periplasm] + proton [cytosol] + hydrogenphosphate [cytosol]

370. cerivastatin-M1-glucuronide diffusion extracellular to periplasm
   cerivastatin-M1-glucuronide [extracellular space] <=> cerivastatin-M1-glucuronide [periplasm]

371. Glucuronate transport in via proton symport cerivastatin-M1-glucuronide, periplasmatic
   cerivastatin-M1-glucuronide [periplasm] + proton [periplasm] => cerivastatin-M1-glucuronide [cytosol] + proton [cytosol]

372. cerivastatin-M23-glucuronide diffusion extracellular to periplasm
   cerivastatin-M23-glucuronide [extracellular space] <=> cerivastatin-M23-glucuronide [periplasm]

373. Glucuronate transport in via proton symport cerivastatin-M23-glucuronide, periplasmatic
   cerivastatin-M23-glucuronide [periplasm] + proton [periplasm] => cerivastatin-M23-glucuronide [cytosol] + proton [cytosol]

374. Cytidine diffusion extracellular to periplasm
   Cytidine [extracellular space] <=> Cytidine [periplasm]

375. cytidine transport in via proton symport, periplasmatic
   Cytidine [periplasm] + proton [periplasm] => Cytidine [cytosol] + proton [cytosol]

376. Cytidine Transport in via Sodium Symport, periplasmatic
   Cytidine [periplasm] + Sodium [periplasm] => Cytidine [cytosol] + Sodium [cytosol]

377. Deaminated Amiodarone Glucuronide (M14) diffusion extracellular to periplasm
   Deaminated Amiodarone Glucuronide (M14) [extracellular space] <=> Deaminated Amiodarone Glucuronide (M14) [periplasm]

378. Glucuronate transport in via proton symport Deaminated Amiodarone Glucuronide (M14), periplasmatic
   Deaminated Amiodarone Glucuronide (M14) [periplasm] + proton [periplasm] => Deaminated Amiodarone Glucuronide (M14) [cytosol] + proton [cytosol]

379. beta-glucuronidase reaction product export Deaminated Amiodarone (M5), periplasmatic
   Deaminated Amiodarone (M5) [cytosol] => Deaminated Amiodarone (M5) [periplasm]

380. Deaminated Amiodarone (M5) diffusion extracellular to periplasm
   Deaminated Amiodarone (M5) [extracellular space] <=> Deaminated Amiodarone (M5) [periplasm]

381. 2-deoxyadenosine diffusion extracellular to periplasm
   2-deoxyadenosine [extracellular space] <=> 2-deoxyadenosine [periplasm]

382. deoxyadenosine transport in via proton symport reversible, periplasmatic
   2-deoxyadenosine [periplasm] + proton [periplasm] <=> 2-deoxyadenosine [cytosol] + proton [cytosol]

383. Diclofenac Acyl Glucuronide diffusion extracellular to periplasm
   Diclofenac Acyl Glucuronide [extracellular space] <=> Diclofenac Acyl Glucuronide [periplasm]

384. Glucuronate transport in via proton symport Diclofenac Acyl Glucuronide, periplasmatic
   Diclofenac Acyl Glucuronide [periplasm] + proton [periplasm] => Diclofenac Acyl Glucuronide [cytosol] + proton [cytosol]

385. beta-glucuronidase reaction product export Diclofenac, periplasmatic
   Diclofenac [cytosol] => Diclofenac [periplasm]

386. Diclofenac diffusion extracellular to periplasm
   Diclofenac [extracellular space] <=> Diclofenac [periplasm]

387. Deoxycytidine diffusion extracellular to periplasm
   Deoxycytidine [extracellular space] <=> Deoxycytidine [periplasm]

388. deoxycytidine transport in via proton symport reversible, periplasmatic
   Deoxycytidine [periplasm] + proton [periplasm] <=> Deoxycytidine [cytosol] + proton [cytosol]

389. Di-N-Desethylamiodarone Glucuronide Conjugate (DDEA_Glc)  diffusion extracellular to periplasm
   Di-N-Desethylamiodarone Glucuronide Conjugate (DDEA_Glc) [extracellular space] <=> Di-N-Desethylamiodarone Glucuronide Conjugate (DDEA_Glc) [periplasm]

390. Glucuronate transport in via proton symport Di-N-Desethylamiodarone Glucuronide Conjugate (DDEA_Glc), periplasmatic
   Di-N-Desethylamiodarone Glucuronide Conjugate (DDEA_Glc) [periplasm] + proton [periplasm] => Di-N-Desethylamiodarone Glucuronide Conjugate (DDEA_Glc) [cytosol] + proton [cytosol]

391. beta-glucuronidase reaction product export Di-N-Desethylamiodarone (DDEA), periplasmatic
   Di-N-Desethylamiodarone (DDEA) [cytosol] => Di-N-Desethylamiodarone (DDEA) [periplasm]

392. Di-N-Desethylamiodarone (DDEA)  diffusion extracellular to periplasm
   Di-N-Desethylamiodarone (DDEA) [extracellular space] <=> Di-N-Desethylamiodarone (DDEA) [periplasm]

393. Desmethylastemozole Glucuronide diffusion extracellular to periplasm
   Desmethylastemozole Glucuronide [extracellular space] <=> Desmethylastemozole Glucuronide [periplasm]

394. Glucuronate transport in via proton symport Desmethylastemozole Glucuronide, periplasmatic
   Desmethylastemozole Glucuronide [periplasm] + proton [periplasm] => Desmethylastemozole Glucuronide [cytosol] + proton [cytosol]

395. beta-glucuronidase reaction product export Desmethylastemizole, periplasmatic
   Desmethylastemizole [cytosol] => Desmethylastemizole [periplasm]

396. Desmethylastemizole diffusion extracellular to periplasm
   Desmethylastemizole [extracellular space] <=> Desmethylastemizole [periplasm]

397. Gemcitabine diffusion extracellular to periplasm
   Gemcitabine [extracellular space] <=> Gemcitabine [periplasm]

398. Cytidine Deaminase (Gemcitabine), periplasmatic
   Gemcitabine + Water + proton => 2,2-Difluorodeoxyuridine + Ammonium  (periplasm)

399. 2,2-Difluorodeoxyuridine diffusion extracellular to periplasm
   2,2-Difluorodeoxyuridine [extracellular space] <=> 2,2-Difluorodeoxyuridine [periplasm]

400. Deoxyguanosine diffusion extracellular to periplasm
   Deoxyguanosine [extracellular space] <=> Deoxyguanosine [periplasm]

401. deoxyguanosine transport in via proton symport, periplasmatic
   Deoxyguanosine [periplasm] + proton [periplasm] => Deoxyguanosine [cytosol] + proton [cytosol]

402. 5,6-Dihydro-5-fluorouracil diffusion extracellular to periplasm
   5,6-Dihydro-5-fluorouracil [extracellular space] <=> 5,6-Dihydro-5-fluorouracil [periplasm]

403. 5,6-Dihydro 5-Fluoro Uracil Transport via Faciliated Diffusion, periplasmatic
   5,6-Dihydro-5-fluorouracil [periplasm] <=> 5,6-Dihydro-5-fluorouracil [cytosol]

404. Digoxin 16-Glucuronide diffusion extracellular to periplasm
   Digoxin 16-Glucuronide [extracellular space] <=> Digoxin 16-Glucuronide [periplasm]

405. Glucuronate transport in via proton symport Digoxin 16-Glucuronide, periplasmatic
   Digoxin 16-Glucuronide [periplasm] + proton [periplasm] => Digoxin 16-Glucuronide [cytosol] + proton [cytosol]

406. beta-glucuronidase reaction product export Digoxin, periplasmatic
   Digoxin [cytosol] => Digoxin [periplasm]

407. Digoxin diffusion extracellular to periplasm
   Digoxin [extracellular space] <=> Digoxin [periplasm]

408. Deoxyinosine diffusion extracellular to periplasm
   Deoxyinosine [extracellular space] <=> Deoxyinosine [periplasm]

409. deoxyinosine transport in via proton symport, periplasmatic
   Deoxyinosine [periplasm] + proton [periplasm] => Deoxyinosine [cytosol] + proton [cytosol]

410. Deleobuvir Glucuronide diffusion extracellular to periplasm
   Deleobuvir Glucuronide [extracellular space] <=> Deleobuvir Glucuronide [periplasm]

411. Glucuronate transport in via proton symport Deleobuvir Glucuronide, periplasmatic
   Deleobuvir Glucuronide [periplasm] + proton [periplasm] => Deleobuvir Glucuronide [cytosol] + proton [cytosol]

412. beta-glucuronidase reaction product export Deleobuvir, periplasmatic
   Deleobuvir [cytosol] => Deleobuvir [periplasm]

413. Deleobuvir diffusion extracellular to periplasm
   Deleobuvir [extracellular space] <=> Deleobuvir [periplasm]

414. Dimethylamine diffusion extracellular to periplasm
   Dimethylamine [extracellular space] <=> Dimethylamine [periplasm]

415. Dimethylamine transport via proton symport, reversible, periplasmatic
   Dimethylamine [periplasm] + proton [periplasm] <=> Dimethylamine [cytosol] + proton [cytosol]

416. Dimethyl sulfoxide diffusion extracellular to periplasm
   Dimethyl sulfoxide [extracellular space] <=> Dimethyl sulfoxide [periplasm]

417. Dimethyl sulfide diffusion extracellular to periplasm
   Dimethyl sulfide [extracellular space] <=> Dimethyl sulfide [periplasm]

418. beta-glucuronidase reaction product export 5-O-Desmethyl Donepezil, periplasmatic
   5-O-Desmethyl Donepezil [cytosol] => 5-O-Desmethyl Donepezil [periplasm]

419. 5-O-Desmethyl Donepezil diffusion extracellular to periplasm
   5-O-Desmethyl Donepezil [extracellular space] <=> 5-O-Desmethyl Donepezil [periplasm]

420. beta-glucuronidase reaction product export 6-O-Desmethyldonepezil, periplasmatic
   6-O-Desmethyldonepezil [cytosol] => 6-O-Desmethyldonepezil [periplasm]

421. 6-O-Desmethyldonepezil diffusion extracellular to periplasm
   6-O-Desmethyldonepezil [extracellular space] <=> 6-O-Desmethyldonepezil [periplasm]

422. Donepezil Metabolite M11 diffusion extracellular to periplasm
   Donepezil Metabolite M11 [extracellular space] <=> Donepezil Metabolite M11 [periplasm]

423. Glucuronate transport in via proton symport Donepezil Metabolite M11, periplasmatic
   Donepezil Metabolite M11 [periplasm] + proton [periplasm] => Donepezil Metabolite M11 [cytosol] + proton [cytosol]

424. Donepezil Metabolite M12 diffusion extracellular to periplasm
   Donepezil Metabolite M12 [extracellular space] <=> Donepezil Metabolite M12 [periplasm]

425. Glucuronate transport in via proton symport Donepezil Metabolite M12, periplasmatic
   Donepezil Metabolite M12 [periplasm] + proton [periplasm] => Donepezil Metabolite M12 [cytosol] + proton [cytosol]

426. Donepezil Metabolite M13 diffusion extracellular to periplasm
   Donepezil Metabolite M13 [extracellular space] <=> Donepezil Metabolite M13 [periplasm]

427. Glucuronate transport in via proton symport Donepezil Metabolite M13, periplasmatic
   Donepezil Metabolite M13 [periplasm] + proton [periplasm] => Donepezil Metabolite M13 [cytosol] + proton [cytosol]

428. Donepezil Metabolite M14 diffusion extracellular to periplasm
   Donepezil Metabolite M14 [extracellular space] <=> Donepezil Metabolite M14 [periplasm]

429. Glucuronate transport in via proton symport Donepezil Metabolite M14, periplasmatic
   Donepezil Metabolite M14 [periplasm] + proton [periplasm] => Donepezil Metabolite M14 [cytosol] + proton [cytosol]

430. beta-glucuronidase reaction product export Donepezil Metabolite M9, periplasmatic
   Donepezil Metabolite M9 [cytosol] => Donepezil Metabolite M9 [periplasm]

431. Donepezil Metabolite M9 diffusion extracellular to periplasm
   Donepezil Metabolite M9 [extracellular space] <=> Donepezil Metabolite M9 [periplasm]

432. Etravarine Dihydroxylated Glucuronide diffusion extracellular to periplasm
   Etravarine Dihydroxylated Glucuronide [extracellular space] <=> Etravarine Dihydroxylated Glucuronide [periplasm]

433. Glucuronate transport in via proton symport Etravarine Dihydroxylated Glucuronide, periplasmatic
   Etravarine Dihydroxylated Glucuronide [periplasm] + proton [periplasm] => Etravarine Dihydroxylated Glucuronide [cytosol] + proton [cytosol]

434. beta-glucuronidase reaction product export Etravarine Dihydroxylated (M4  M5  M6), periplasmatic
   Etravarine Dihydroxylated (M4, M5, M6) [cytosol] => Etravarine Dihydroxylated (M4, M5, M6) [periplasm]

435. Etravarine Dihydroxylated (M4, M5, M6) diffusion extracellular to periplasm
   Etravarine Dihydroxylated (M4, M5, M6) [extracellular space] <=> Etravarine Dihydroxylated (M4, M5, M6) [periplasm]

436. Dihydroxyvoriconazole Glucuronide diffusion extracellular to periplasm
   Dihydroxyvoriconazole Glucuronide [extracellular space] <=> Dihydroxyvoriconazole Glucuronide [periplasm]

437. Glucuronate transport in via proton symport Dihydroxyvoriconazole Glucuronide, periplasmatic
   Dihydroxyvoriconazole Glucuronide [periplasm] + proton [periplasm] => Dihydroxyvoriconazole Glucuronide [cytosol] + proton [cytosol]

438. beta-glucuronidase reaction product export Dihydroxyvoriconazole, periplasmatic
   Dihydroxyvoriconazole [cytosol] => Dihydroxyvoriconazole [periplasm]

439. Dihydroxyvoriconazole diffusion extracellular to periplasm
   Dihydroxyvoriconazole [extracellular space] <=> Dihydroxyvoriconazole [periplasm]

440. 2-deoxy-D-ribose diffusion extracellular to periplasm
   2-deoxy-D-ribose [extracellular space] <=> 2-deoxy-D-ribose [periplasm]

441. Deoxyribose transport via ABC system, periplasmatic
   ATP [cytosol] + 2-deoxy-D-ribose [periplasm] + Water [cytosol] => ADP [cytosol] + 2-deoxy-D-ribose [cytosol] + proton [cytosol] + hydrogenphosphate [cytosol]

442. Deoxyuridine diffusion extracellular to periplasm
   Deoxyuridine [extracellular space] <=> Deoxyuridine [periplasm]

Subsystem: Transport, periplasmatic